# Cardiolipin Biosynthesis CL(15:0/16:0/a-21:0/22:0) (SMP0279189, PW280985)

Organism: Mus musculus
Category: Metabolite Pathway / Metabolic
Propagated by homology from PW206502

## Description
Cardiolipin (CL) is an important component of the inner mitochondrial membrane where it constitutes about 20% of the total lipid composition. It is essential for the optimal function of numerous enzymes that are involved in mitochondrial energy metabolism (Wikipedia). Cardiolipin biosynthesis occurs mainly in the mitochondria, but there also exists an alternative synthesis route for CDP-diacylglycerol that takes place in the endoplasmic reticulum. This second route may supplement this pathway. All membrane-localized enzymes are coloured dark green in the image. First, dihydroxyacetone phosphate (or glycerone phosphate) from glycolysis is used by the cytosolic enzyme glycerol-3-phosphate dehydrogenase [NAD(+)] to synthesize sn-glycerol 3-phosphate. Second, the mitochondrial outer membrane enzyme glycerol-3-phosphate acyltransferase esterifies an acyl-group to the sn-1 position of sn-glycerol 3-phosphate to form 1-acyl-sn-glycerol 3-phosphate (lysophosphatidic acid or LPA). Third, the enzyme 1-acyl-sn-glycerol-3-phosphate acyltransferase converts LPA into phosphatidic acid (PA or 1,2-diacyl-sn-glycerol 3-phosphate) by esterifying an acyl-group to the sn-2 position of the glycerol backbone. PA is then transferred to the inner mitochondrial membrane to continue cardiolipin synthesis. Fourth, magnesium-dependent phosphatidate cytidylyltransferase catalyzes the conversion of PA into CDP-diacylglycerol. Fifth, CDP-diacylglycerol--glycerol-3-phosphate 3-phosphatidyltransferase synthesizes phosphatidylglycerophosphate (PGP). Sixth, phosphatidylglycerophosphatase and protein-tyrosine phosphatase dephosphorylates PGP to form phosphatidylglycerol (PG). Last, cardiolipin synthase catalyzes the synthesis of cardiolipin by transferring a phosphatidyl group from a second CDP-diacylglycerol to PG. It requires a divalent metal cation cofactor.

## References
PMID 3027100, PMID 3755721, PMID 3015943, PMID 1721057, PMID 16682971, PMID 16141072